Nucleotide Metabolism in an organism or community that the file does not name
Subsystem of SRR9206104.asm1 (Gibbons-Lab/2021_microbiome_course_data), a genome-scale metabolic model of an organism or community that the file does not name. It holds 39 reactions and 16 genes.
The model file names no subsystems; reactions are grouped by the subsystem or pathway that their identifiers have in BiGG, VMH, KEGG or MetaCyc, so a group may be only a fragment of its pathway.

- AMP + Inorganic triphosphate <=> ADP + Diphosphate in the cytosol. Adenylate kinase (Inorganic triphosphate) (EC 2.7.4.3), encoded by k141_804_17.
- AMP + Inorganic triphosphate <=> ADP + Diphosphate in the cytosol. Adenylate kinase (Inorganic triphosphate), encoded by k141_804_17.
- 5-amino-1-(5-phospho-D-ribosyl)imidazole + ATP + Bicarbonate => 5-amino-1-(5-phospho-D-ribosyl)imidazole-4-carboxylate + ADP + H+ + Phosphate in the cytosol. NCAIR synthetase and NCAIR mutase, encoded by k141_477_30.
- L-Aspartate + Carbamoyl phosphate => N-Carbamoyl-L-aspartate + H+ + Phosphate in the cytosol. Aspartate carbamoyltransferase, encoded by k141_1085_374.
- ATP + Pyridoxamine => ADP + Pyridoxamine 5'-phosphate + H+ in the cytosol. ATP pyridoxal 5'-phosphotransferase, encoded by k141_1085_419.
- Cytidine + DTTP <=> CMP + DTDP + H+ in the cytosol. DTTP cytidine 5'-phosphotransferase, encoded by k141_850_147.
- CMP + H2O + H+ => Ammonium + UMP in the cytosol. CMP deaminase (EC 3.5.4.12), encoded by k141_579_12 or k141_747_76.
- ATP + Ammonium + UTP => ADP + CTP + 2 H+ + Phosphate in the cytosol. CTP synthase  NH3 (EC 6.3.4.2), encoded by k141_692_272.
- ATP + Cytidine => ADP + CMP + H+ in the cytosol. Cytidine kinase (ATP), encoded by k141_850_147.
- Cytidine + GTP => CMP + GDP + H+ in the cytosol. Cytidine kinase (GTP), encoded by k141_850_147.
- Cytidine + DGTP <=> CMP + DGDP + H+ in the cytosol. Cytidylate kinase (dCMP,dGTP), encoded by k141_850_147.
- Cytidine + DATP => CMP + DADP + H+ in the cytosol. DATP cytidine 5'-phosphotransferase, encoded by k141_850_147.
- DATP + Uridine => DADP + UMP + H+ in the cytosol. DATP uridine 5'-phosphotransferase, encoded by k141_850_147.
- Cytidine + DCTP => CMP + DCDP + H+ in the cytosol. DCTP cytidine 5'-phosphotransferase, encoded by k141_850_147.
- DGTP + Uridine => DGDP + UMP + H+ in the cytosol. DGTP uridine 5'-phosphotransferase, encoded by k141_850_147.
- (S)-Dihydroorotate + NAD+ => H+ + NADH + Orotate in the cytosol. Dihydoorotic acid dehydrogenase NAD, encoded by k141_1085_558 and k141_1085_559.
- DTTP + Uridine => DTDP + UMP + H+ in the cytosol. DTTP uridine 5'-phosphotransferase, encoded by k141_850_147.
- Cytidine + DUTP => CMP + DUDP + H+ in the cytosol. DUTP cytidine 5'-phosphotransferase, encoded by k141_850_147.
- DUTP + Uridine => DUDP + UMP + H+ in the cytosol. DUTP uridine 5'-phosphotransferase, encoded by k141_850_147.
- ATP + L-Glutamate + TRNA (Glu) => AMP + L-Glutamyl-tRNA(Glu) + Diphosphate in the cytosol. Glutamyl-tRNA synthetase, encoded by k141_172_78.
- 5-Methylcytosine + H2O + H+ => Ammonium + Thymine in the cytosol. 5-Methylcytosine aminohydrolase (EC 3.5.4.1), encoded by k141_603_194.
- Adenosine + Phosphate <=> Adenine + Alpha-D-Ribose 1-phosphate in the cytosol. Purine-nucleoside phosphorylase (Adenosine), encoded by k141_348_22.
- Deoxyadenosine + Phosphate <=> 2-Deoxy-D-ribose 1-phosphate + Adenine in the cytosol. Purine-nucleoside phosphorylase (Deoxyadenosine), encoded by k141_348_22.
- Deoxyuridine + Phosphate <=> 2-Deoxy-D-ribose 1-phosphate + Uracil in the cytosol. Deoxyuridine phosphorylase, encoded by k141_348_22.
- Deoxyguanosine + Phosphate <=> 2-Deoxy-D-ribose 1-phosphate + Guanine in the cytosol. Purine-nucleoside phosphorylase (Deoxyguanosine), encoded by k141_348_22.
- Deoxyinosine + Phosphate <=> 2-Deoxy-D-ribose 1-phosphate + Hypoxanthine in the cytosol. Purine-nucleoside phosphorylase (Deoxyinosine), encoded by k141_348_22.
- Inosine + Phosphate <=> Hypoxanthine + Alpha-D-Ribose 1-phosphate in the cytosol. Purine-nucleoside phosphorylase (Inosine), encoded by k141_348_22.
- Phosphate + Xanthosine <=> Alpha-D-Ribose 1-phosphate + Xanthine in the cytosol. Purine-nucleoside phosphorylase (Xanthosine), encoded by k141_348_22.
- Guanosine + Phosphate => Guanine + Alpha-D-Ribose 1-phosphate in the cytosol. Purine-nucleoside phosphorylase (Guanosine), encoded by k141_348_22.
- ATP + Thymidine => ADP + DTMP + H+ in the cytosol. Thymidine kinase (ATP:thymidine), encoded by k141_603_149.
- Cytidine + UTP => CMP + UDP + H+ in the cytosol. UTP cytidine 5'-phosphotransferase, encoded by k141_850_147.
- DCTP + Uridine => DCDP + UMP + H+ in the cytosol. DCTP uridine 5'-phosphotransferase, encoded by k141_850_147.
- Uridine + UTP => UDP + UMP + H+ in the cytosol. UTP uridine 5'-phosphotransferase, encoded by k141_850_147.
- ATP + Uridine => ADP + UMP + H+ in the cytosol. Uridine kinase (ATP:Uridine), encoded by k141_850_147.
- GTP + Uridine => GDP + UMP + H+ in the cytosol. Uridine kinase (GTP:Uridine), encoded by k141_850_147.
- ITP + Uridine => IDP + UMP + H+ in the cytosol. Uridine kinase (ITP:Uridine), encoded by k141_850_147.
- Cytidine + ITP => CMP + IDP + H+ in the cytosol. ITP cytidine 5'-phosphotransferase, encoded by k141_1084_254.
- ATP + Deoxyuridine => ADP + DUMP + H+ in the cytosol. Deoxyuridine kinase (ATP:Deoxyuridine), encoded by k141_603_149.
- DUMP + H2O => Deoxyuridine + Phosphate in the cytosol. 5'-nucleotidase (dUMP), encoded by k141_603_149 or k141_603_82.